# De Novo Triacylglycerol Biosynthesis TG(20:2(11Z,14Z)/22:2(13Z,16Z)/22:6(4Z,7Z,10Z,13Z,16Z,19Z)) (SMP0091841, PW092862)

Organism: Rattus norvegicus
Category: Metabolite Pathway / Metabolic

## Summary
A triglyceride (TG, triacylglycerol, TAG, or triacylglyceride) is an ester derived from glycerol and three fatty acids. Triglycerides are the main constituents of body fat in humans and other animals, as well as vegetable fat. They are also present in the blood to enable the bidirectional transference of adipose fat and blood glucose from the liver, and are a major component of human skin oils (Wikipedia). De novo biosynthesis of triglycerides is also known as the phosphatidic acid pathway, and it is mainly associated with the liver and adipose tissue. All membrane-localized enzymes are coloured dark green in the image. First, dihydroxyacetone phosphate (or glycerone phosphate) from glycolysis is used by the cytosolic enzyme glycerol-3-phosphate dehydrogenase [NAD(+)] to synthesize sn-glycerol 3-phosphate. Second, the mitochondrial outer membrane enzyme glycerol-3-phosphate acyltransferase esterifies an acyl-group to the sn-1 position of sn-glycerol 3-phosphate to form 1-acyl-sn-glycerol 3-phosphate (lysophosphatidic acid or LPA). The next three steps are localized to the endoplasmic reticulum membrane. The enzyme 1-acyl-sn-glycerol-3-phosphate acyltransferase converts LPA into phosphatidic acid (1,2-diacyl-sn-glycerol 3-phosphate) by esterifying an acyl-group to the sn-2 position of the glycerol backbone. Next, magnesium-dependent phosphatidate phosphatase catalyzes the conversion of phosphatidic acid into diacylglycerol. Last, the enzyme diacylglycerol O-acyltransferase synthesizes triacylglycerol from diacylglycerol and a fatty acyl-CoA.

## Proteins
Glycerol-3-phosphate dehydrogenase [NAD(+)] (Gpd1l, D3ZAP9); Glycerol-3-phosphate acyltransferase 2, mitochondrial (Gpat2, D3ZI76); 1-acylglycerol-3-phosphate O-acyltransferase 1; Lipin 2; Diacylglycerol O-acyltransferase 1 (Dgat1, Q9ERM3)

## Metabolites
Coenzyme A; DG(20:2(11Z,14Z)/22:2(13Z,16Z)/0:0); Dihydroxyacetone phosphate; Docosadienoyl-CoA; Docosahexaenoyl-CoA; Eicosadienoyl-CoA; Glycerol 3-phosphate; Hydrogen Ion; LPA(20:2(11Z,14Z)/0:0); NAD; NADH; PA(20:2(11Z,14Z)/22:2(13Z,16Z)); Phosphate; TG(20:2(11Z,14Z)/22:2(13Z,16Z)/22:6(4Z,7Z,10Z,13Z,16Z,19Z)); Water

## Reactions
1. NADH + Dihydroxyacetone phosphate + Hydrogen Ion => NAD + Glycerol 3-phosphate; enzyme: Glycerol-3-phosphate dehydrogenase [NAD(+)], cytoplasmic (Gpd1l)
2. Eicosadienoyl-CoA + Glycerol 3-phosphate => Coenzyme A + LPA(20:2(11Z,14Z)/0:0); enzyme: Glycerol-3-phosphate acyltransferase 2, mitochondrial (Gpat2)
3. Transport: LPA(20:2(11Z,14Z)/0:0) [Mitochondrial Outer Membrane] => LPA(20:2(11Z,14Z)/0:0) [Endoplasmic Reticulum Membrane]
4. Docosadienoyl-CoA + LPA(20:2(11Z,14Z)/0:0) => Coenzyme A + PA(20:2(11Z,14Z)/22:2(13Z,16Z)); enzyme: 1-acylglycerol-3-phosphate O-acyltransferase 1
5. Water + PA(20:2(11Z,14Z)/22:2(13Z,16Z)) => DG(20:2(11Z,14Z)/22:2(13Z,16Z)/0:0) + Phosphate; enzyme: Lipin 2
6. DG(20:2(11Z,14Z)/22:2(13Z,16Z)/0:0) + Docosahexaenoyl-CoA => Coenzyme A + TG(20:2(11Z,14Z)/22:2(13Z,16Z)/22:6(4Z,7Z,10Z,13Z,16Z,19Z)); enzyme: Diacylglycerol O-acyltransferase (Dgat1)

## Linked pathways
Glycolysis via Dihydroxyacetone phosphate

## References
PMID 15057822, PMID 22673903